One subsystem of Lactobacillus plantarum strain DSM 20246 (Tjmoutinho/Lactobacillus), a genome-scale metabolic model of Lactiplantibacillus plantarum: 4 reactions and 3 genes.
The model file names no subsystems; reactions are grouped by the subsystem or pathway that their identifiers have in BiGG, VMH, KEGG or MetaCyc, so a group may be only a fragment of its pathway.

- H2O + LacCer <-> Galactose + Glucocerebroside in the cytosol. beta-D-Galactosyl-1,4-beta-D-glucosylceramide galactohydrolase (EC 3.2.1.23), encoded by 1590_._346_._peg_._2641.
- H2O + LacCer <-> beta D-Galactose + Glucocerebroside in the cytosol. beta-D-Galactosyl-1,4-beta-D-glucosylceramide galactohydrolase (EC 3.2.1.23), encoded by 1590_._346_._peg_._2641.
- H2O + Sphingomyelin <-> H+ + Ceramide + Phosphocholine in the cytosol. Sphingomyelin cholinephosphohydrolase (EC 3.1.4.12), encoded by 1590_._346_._peg_._2584.
- CDPcholine + Sphingoid <-> CMP + H+ + Sphingosyl-phosphocholine in the cytosol. CDPcholine:sphingosine cholinephosphotransferase (EC 2.7.8.10), encoded by 1590_._346_._peg_._343.

Genes: 1590_._346_._peg_._2641, 1590_._346_._peg_._2584, 1590_._346_._peg_._343

Subsystem: Sphingolipid metabolism